One subsystem of B_producta (DriesClose/Validation-PaRMMoSaHN), a genome-scale metabolic model of an organism or community that the file does not name: 5 reactions and 6 genes.

1. 4-Hydroxybutanoate:NAD+ oxidoreductase, EC 1.1.1.61
   NAD + 4-Hydroxybutanoate <-> H+ + NADH + 4-Oxobutanoate  (cytosol)
   Genes: OCPOBL_14770 or OCPOBL_18875
   KEGG R01644; MetaNetX MNXR100140

2. succinate-semialdehyde:NADP+ oxidoreductase (CoA-acylating), EC 1.2.1.76
   H+ + NADPH + Succinyl-CoA <-> NADP + CoA + 4-Oxobutanoate  (cytosol)
   Genes: OCPOBL_06535 or OCPOBL_15640

3. 4-hydroxybutanoyl-CoA hydro-lyase, EC 4.2.1.120
   4-Hydroxybutyryl-CoA -> H2O + 3-Butenoyl-CoA  (cytosol)
   Genes: OCPOBL_18990
   KEGG R05337; MetaNetX MNXR95008

4. 4-hydroxybutanoyl-CoA dehydratase, EC 4.2.1.120
   4-Hydroxybutyryl-CoA -> H2O + Crotonyl-CoA  (cytosol)
   Genes: OCPOBL_18990

5. Butyryl-CoA dehydrogenase (Etf complex), EC 1.3.1.109
   2 NADH + Crotonyl-CoA + 2 Oxidizedferredoxin -> 2 NAD + Butyryl-CoA + 2 Reducedferredoxin  (cytosol)
   Genes: OCPOBL_18970

Genes: OCPOBL_14770, OCPOBL_18875, OCPOBL_18990, OCPOBL_06535, OCPOBL_15640, OCPOBL_18970

Subsystem: succinate fermentation to butanoate